One subsystem of Model Exported from COBRA Toolbox (emilpaulitz/PCM), a genome-scale metabolic model of an organism or community that the file does not name: 4 reactions and 4 genes.

reaction | equation | compartment | EC | gene rule | PMID
sulfoquinovosyl transferase | UDP-6-sulfoquinovose [chloroplast] + [GL0201] DG(18:1(9Z)/16:0), prokaryotic [chloroplastMembrane] + 6.09684 prot_G01430 [chloroplast] => Uridine diphosphate [chloroplast] + H+, proton [chloroplast] + [GL0501] SQDG(18:1(9Z)/16:0), prokaryotic [chloroplastMembrane] | several | 2.4.1.- | ATTul_0_5G10200 | -
omega-6 fatty acid desaturase, chloroplastic | O2, oxygen [chloroplast] + 2 H+, proton [chloroplast] + 2 Reduced ferredoxin [chloroplast] + [GL0501] SQDG(18:1(9Z)/16:0), prokaryotic [chloroplastMembrane] + 91.6688 prot_G01135 [chloroplast] => 2 H2O, water [chloroplast] + 2 Oxidized ferredoxin [chloroplast] + [GL0501] SQDG(18:2(9Z,12Z)/16:0), prokaryotic [chloroplastMembrane] | several | 1.14.19.23 | ATTul_0_4G38480 | -
sn-2 acyl-lipid omega-3 desaturase, chloroplastic | O2, oxygen [chloroplast] + 2 H+, proton [chloroplast] + 2 Reduced ferredoxin [chloroplast] + [GL0501] SQDG(18:2(9Z,12Z)/16:0), prokaryotic [chloroplastMembrane] + 70.4346 prot_G00724 [chloroplast] => 2 H2O, water [chloroplast] + 2 Oxidized ferredoxin [chloroplast] + [GL0501] SQDG(18:3(9Z,12Z,15Z)/16:0), prokaryotic [chloroplastMembrane] | several | 1.14.19.35 | ATTul_0_3G20010 | -
sn-2 acyl-lipid omega-3 desaturase, chloroplastic | O2, oxygen [chloroplast] + 2 H+, proton [chloroplast] + 2 Reduced ferredoxin [chloroplast] + [GL0501] SQDG(18:2(9Z,12Z)/16:0), prokaryotic [chloroplastMembrane] + 69.0637 prot_G01349 [chloroplast] => 2 H2O, water [chloroplast] + 2 Oxidized ferredoxin [chloroplast] + [GL0501] SQDG(18:3(9Z,12Z,15Z)/16:0), prokaryotic [chloroplastMembrane] | several | 1.14.19.35 | ATTul_0_5G14270 | -

Genes: ATTul_0_4G38480, ATTul_0_3G20010, ATTul_0_5G14270, ATTul_0_5G10200

Subsystem: sulfolipid synthesis, prokaryotic pathway